Glycerophospholipid metabolism in Gardnerella vaginalis
Subsystem of 2702.153 (emmamglass/Gardnerella_Pangenome), a genome-scale metabolic model of Gardnerella vaginalis. It holds 7 reactions and 5 genes.
The model file names no subsystems; reactions are grouped by the subsystem or pathway that their identifiers have in BiGG, VMH, KEGG or MetaCyc, so a group may be only a fragment of its pathway.
Gene identifiers with a prefix, such as gvg:HMPREF0421_20811, appear to be sequence matches in KEGG and can belong to other species.

reaction | equation | compartment | EC | gene rule | PMID
CTP:phosphatidate cytidyltransferase | CTP + 1,2-diacyl-sn-glycerol 3-phosphate <=> CDP-diacylglycerol + PPi | cytosol | 2.7.7.41 | gvg:HMPREF0421_20811 | -
CDPdiacylglycerol:sn-glycerol-3-phosphate 3-phosphatidyltransferase | Glycerol-3-phosphate + CDP-diacylglycerol <=> Phosphatidylglycerophosphate + CMP + H+ | cytosol | 2.7.8.5 | gvg:HMPREF0421_20870 or gva:HMPREF0424_0840 | -
Cdp-Diacylglycerol:Phosphatidylglycerol 3-Phosphatidyltransferase | CDP-diacylglycerol + Phosphatidylglycerol <=> Cardiolipin + CMP + H+ | cytosol | 2.7.8.- | gva:HMPREF0424_0802 | -
1.1.1.8-RXN | NAD + Glycerol-3-phosphate <=> NADH + H+ + Glycerone-phosphate | cytosol | 1.1.1.8, 1.1.1.94 | gva:HMPREF0424_1234 | -
Glycerol-3-Phosphate Dehydrogenase (Nad(P)+)-(Nadp) | NADP + Glycerol-3-phosphate <=> NADPH + H+ + Glycerone-phosphate | cytosol | 1.1.1.94 | gva:HMPREF0424_1234 | -
2,3-bis-(O-phytany)l-sn-glycerol 1-phosphate:NADP+ oxidoreductase | 8 NADPH + 8 H+ + 2,3-Bis-O-(geranylgeranyl)glycerol 1-phosphate => 8 NADP + (2S)-2,3-bis{[(3R,7R,11R)-3,7,11,15-tetramethylhexadecyl]oxy}propyl phosphate | cytosol | - | - | -
2,3-bis-(O-phytanyl)-sn-glycerol 1-phosphate:acceptor oxidoreductase | A + (2S)-2,3-bis{[(3R,7R,11R)-3,7,11,15-tetramethylhexadecyl]oxy}propyl phosphate <=> 2,3-Bis-O-(geranylgeranyl)glycerol 1-phosphate + AH2 | cytosol | 1.3.99.34 | - | -